Citric acid cycle in Enterococcus faecalis B1385
Subsystem of AGORA2 Enterococcus faecalis B1385, a genome-scale metabolic model of Enterococcus faecalis B1385, version 2.01. It holds 4 reactions and 6 genes.

- Citrate => Acetate + Oxaloacetate in the cytosol. Citrate Lyase (EC 4.1.3.6), encoded by QAM_RS18745 or QAM_RS18740 or QAM_RS18750.
- L-malate + NAD+ <=> H+ + NADH + Oxaloacetate in the cytosol. Malate Dehydrogenase (EC 1.1.1.299, 1.1.1.37), encoded by 1151212.3.2474_38.peg or 1151212.3.3085_38.peg.
- Fumarate + Ubiquinol-8 => Ubiquinone-8 + Succinate in the cytosol. fumarate reductase (EC 1.3.99.1), no gene assigned.
- FAD + Succinate <=> FADH2 + Fumarate in the cytosol. succinate dehydrogenase (EC 1.3.5.2), encoded by QAM_RS07735.

Genes: QAM_RS18745, QAM_RS18740, QAM_RS18750, 1151212.3.2474_38.peg, 1151212.3.3085_38.peg, QAM_RS07735